Pathway: Biosynthesis of secondary metabolites - Pseudomonas syringae pv. tomato DC3000 (part 3 of 3)
KEGG pathway pst01110
Organism: Pseudomonas syringae pv. tomato DC3000 (Prokaryotes > Bacteria > other Gammaproteobacteria > Pseudomonas)
Genes are placed on KEGG's reference pathway by orthology. The organism may not use every step.

[Further reactions]
* S-Adenosylmethioninamine + Putrescine <=> Spermidine. S-Adenosylmethioninamine + Putrescine <=> 5'-Methylthioadenosine + Spermidine (R01920, EC 2.5.1.16). Catalysed by spermidine synthase: speE (PSPTO_2055).
* sn-Glycerol 3-phosphate <=> Glycerone phosphate. sn-Glycerol 3-phosphate + NAD+ <=> Glycerone phosphate + NADH + H+ (R00842, EC 1.1.1.94). Catalysed by glycerol-3-phosphate dehydrogenase (NAD(P)+): gpsA (PSPTO_2213).
* sn-Glycerol 3-phosphate <=> Glycerone phosphate. sn-Glycerol 3-phosphate + NADP+ <=> Glycerone phosphate + NADPH + H+ (R00844, EC 1.1.1.94). Catalysed by glycerol-3-phosphate dehydrogenase (NAD(P)+): gpsA.
* sn-Glycerol 3-phosphate <=> Glycerone phosphate. sn-Glycerol 3-phosphate + FAD <=> Glycerone phosphate + FADH2 (R00848, EC 1.1.5.3). Catalysed by glycerol-3-phosphate dehydrogenase: glpD (PSPTO_4170).
* sn-Glycerol 3-phosphate <=> 1-Acyl-sn-glycerol 3-phosphate. sn-Glycerol 3-phosphate + Acyl-CoA <=> 1-Acyl-sn-glycerol 3-phosphate + CoA (R00851, EC 2.3.1.15). Catalysed by glycerol-3-phosphate O-acyltransferase: plsB (PSPTO_1520).
* sn-Glycerol 3-phosphate <=> 1-Acyl-sn-glycerol 3-phosphate. Acyl phosphate + sn-Glycerol 3-phosphate <=> 1-Acyl-sn-glycerol 3-phosphate + Orthophosphate (R12241, EC 2.3.1.275). Catalysed by acyl phosphate:glycerol-3-phosphate acyltransferase: PSPTO_0541.
* D-Ribulose 5-phosphate <=> D-Xylulose 5-phosphate (R01529, EC 5.1.3.1). Catalysed by ribulose-phosphate 3-epimerase: rpe (PSPTO_0566).
* 2-Polyprenyl-6-methoxyphenol <=> 2-Polyprenyl-6-methoxy-1,4-benzoquinone. 2-Polyprenyl-6-methoxyphenol + Oxygen <=> 2-Polyprenyl-6-methoxy-1,4-benzoquinone + H2O (R08773, EC 1.14.13.-). Catalysed by 2-octaprenyl-6-methoxyphenol hydroxylase: ubiH.
* 2-Polyprenyl-6-methoxy-1,4-benzoquinone <=> 2-Polyprenyl-3-methyl-6-methoxy-1,4-benzoquinone. 2-Polyprenyl-6-methoxy-1,4-benzoquinone + S-Adenosyl-L-methionine <=> 2-Polyprenyl-3-methyl-6-methoxy-1,4-benzoquinone + S-Adenosyl-L-homocysteine (R08774). Catalysed by demethylmenaquinone methyltransferase / 2-methoxy-6-polyprenyl-1,4-benzoquinol methylase: ubiE.
* 2-Polyprenyl-3-methyl-6-methoxy-1,4-benzoquinone <=> 2-Polyprenyl-3-methyl-5-hydroxy-6-methoxy-1,4-benzoquinone. 2-Polyprenyl-3-methyl-6-methoxy-1,4-benzoquinone + Reduced acceptor + Oxygen <=> 2-Polyprenyl-3-methyl-5-hydroxy-6-methoxy-1,4-benzoquinone + Acceptor + H2O (R08775, EC 1.14.13.-). Catalysed by 3-demethoxyubiquinol 3-hydroxylase: PSPTO_0599.
* D-Fructose 1,6-bisphosphate <=> Glycerone phosphate + D-Glyceraldehyde 3-phosphate (R01068, EC 4.1.2.13). Catalysed by fructose-bisphosphate aldolase, class II: fba (PSPTO_0390).
* D-Glyceraldehyde 3-phosphate <=> Glycerone phosphate (R01015, EC 5.3.1.1). Catalysed by triosephosphate isomerase (TIM): tpiA (PSPTO_4494).
* D-Glyceraldehyde 3-phosphate <=> 3-Phospho-D-glyceroyl phosphate. D-Glyceraldehyde 3-phosphate + Orthophosphate + NAD+ <=> 3-Phospho-D-glyceroyl phosphate + NADH + H+ (R01061, EC 1.2.1.12). Catalysed by glyceraldehyde 3-phosphate dehydrogenase (phosphorylating): gap-1 (PSPTO_1287), gap-2 (PSPTO_2102).
* D-Glyceraldehyde 3-phosphate + D-Fructose 6-phosphate <=> D-Erythrose 4-phosphate + D-Xylulose 5-phosphate. D-Fructose 6-phosphate + D-Glyceraldehyde 3-phosphate <=> D-Erythrose 4-phosphate + D-Xylulose 5-phosphate (R01067, EC 2.2.1.1). Catalysed by transketolase: tkt (PSPTO_0385), PSPTO_2401, PSPTO_2402.
* D-Glyceraldehyde 3-phosphate + Sedoheptulose 7-phosphate <=> D-Xylulose 5-phosphate + D-Ribose 5-phosphate. Sedoheptulose 7-phosphate + D-Glyceraldehyde 3-phosphate <=> D-Ribose 5-phosphate + D-Xylulose 5-phosphate (R01641, EC 2.2.1.1). Catalysed by transketolase: tkt, PSPTO_2401, PSPTO_2402.
* D-Ribose 5-phosphate <=> 5-Phospho-alpha-D-ribose 1-diphosphate. ATP + D-Ribose 5-phosphate <=> AMP + 5-Phospho-alpha-D-ribose 1-diphosphate (R01049, EC 2.7.6.1). Catalysed by ribose-phosphate pyrophosphokinase: prsA (PSPTO_1104).
* D-Ribose 5-phosphate <=> D-Ribulose 5-phosphate (R01056, EC 5.3.1.6). Catalysed by ribose 5-phosphate isomerase A: rpiA (PSPTO_5289).
* D-Glyceraldehyde 3-phosphate + Sedoheptulose 7-phosphate <=> D-Erythrose 4-phosphate + D-Fructose 6-phosphate. Sedoheptulose 7-phosphate + D-Glyceraldehyde 3-phosphate <=> D-Erythrose 4-phosphate + D-Fructose 6-phosphate (R08575, EC 2.2.1.2). Catalysed by transaldolase: tal (PSPTO_2119).
* D-Fructose 6-phosphate <=> D-Fructose 1,6-bisphosphate. D-Fructose 1,6-bisphosphate + H2O <=> D-Fructose 6-phosphate + Orthophosphate (R00762, EC 3.1.3.11). Catalysed by fructose-1,6-bisphosphatase I: fbp (PSPTO_5168).
* 2-Oxoadipate <=> Glutaryl-CoA. 2-Oxoadipate + CoA + NAD+ <=> Glutaryl-CoA + CO2 + NADH + H+ (R01933, EC 1.2.1.-). Catalysed by dihydrolipoyl dehydrogenase: lpdA; 2-oxoglutarate dehydrogenase E2 component (dihydrolipoamide succinyltransferase): sucB.
* Glutaryl-CoA <=> Crotonoyl-CoA. Glutaryl-CoA + Electron-transferring flavoprotein <=> Crotonoyl-CoA + Reduced electron-transferring flavoprotein + CO2 (R02488, EC 1.3.8.6). Catalysed by glutaryl-CoA dehydrogenase: PSPTO_5461.
* Indole <=> L-Tryptophan. L-Serine + Indole <=> L-Tryptophan + H2O (R00674, EC 4.2.1.20). Catalysed by tryptophan synthase alpha chain: trpA; tryptophan synthase beta chain: trpB.
* S-Adenosyl-L-methionine <=> S-Adenosylmethioninamine. S-Adenosyl-L-methionine + H+ <=> S-Adenosylmethioninamine + CO2 (R00178, EC 4.1.1.50). Catalysed by S-adenosylmethionine decarboxylase: speD (PSPTO_0598).
* Shikimate <=> 3-Dehydroshikimate. Shikimate + PQQ <=> 3-Dehydroshikimate + PQQH2 (R02415, EC 1.1.5.8). Catalysed by quinate dehydrogenase (quinone): gcd-1 (PSPTO_2568).
* Urea <=> Urea-1-carboxylate. ATP + Urea + HCO3- <=> ADP + Orthophosphate + Urea-1-carboxylate (R00774, EC 6.3.4.6). Catalysed by urea/guanidine carboxylase: PSPTO_4243.
* Urea-1-carboxylate <=> CO2. Urea-1-carboxylate + H2O <=> 2 CO2 + 2 Ammonia (R00005, EC 3.5.1.54). Catalysed by allophanate hydrolase: PSPTO_1361, PSPTO_4244.
* L-Arginine <=> Agmatine. L-Arginine <=> Agmatine + CO2 (R00566, EC 4.1.1.19). Catalysed by arginine decarboxylase: speA (PSPTO_4842).
* Agmatine <=> N-Carbamoylputrescine. Agmatine + H2O <=> N-Carbamoylputrescine + Ammonia (R01416, EC 3.5.3.12). Catalysed by agmatine deiminase: PSPTO_5393.
* Propanoyl-CoA <=> (S)-Methylmalonyl-CoA. ATP + Propanoyl-CoA + HCO3- <=> ADP + Orthophosphate + (S)-Methylmalonyl-CoA (R01859, EC 6.4.1.3). Catalysed by acetyl-CoA/propionyl-CoA/long-chain acyl-CoA carboxylase, biotin carboxylase, biotin carboxyl carrier protein: PSPTO_5381.
* Prephenate <=> 3-(4-Hydroxyphenyl)pyruvate. Prephenate + NAD+ <=> 3-(4-Hydroxyphenyl)pyruvate + CO2 + NADH + H+ (R01728, EC 1.3.1.12). Catalysed by cyclohexadieny/prephenate dehydrogenase / 3-phosphoshikimate 1-carboxyvinyltransferase: PSPTO_1748.
* Isocitrate <=> Oxalosuccinate. Isocitrate + NADP+ <=> Oxalosuccinate + NADPH + H+ (R01899, EC 1.1.1.42). Catalysed by isocitrate dehydrogenase: PSPTO_3356.
* Oxalosuccinate <=> 2-Oxoglutarate. Oxalosuccinate <=> 2-Oxoglutarate + CO2 (R00268, EC 1.1.1.42). Catalysed by isocitrate dehydrogenase: PSPTO_3356.
* (S)-Malate <=> Oxaloacetate. (S)-Malate + Quinone <=> Oxaloacetate + Hydroquinone (R00361, EC 1.1.5.4). Catalysed by malate dehydrogenase (quinone): mqo (PSPTO_1136).
* (S)-Malate <=> Fumarate. (S)-Malate <=> Fumarate + H2O (R01082, EC 4.2.1.2). Catalysed by fumarate hydratase, class I: PSPTO_4339; fumarate hydratase, class II: fumC-1 (PSPTO_1731), fumC-2 (PSPTO_4461).
* D-Glucose 1-phosphate <=> alpha-D-Glucose 6-phosphate (R00959, EC 5.4.2.2). Catalysed by phosphoglucomutase: pgm (PSPTO_3035); phosphomannomutase / phosphoglucomutase: algC.
* alpha-D-Glucose 6-phosphate <=> beta-D-Glucose 6-phosphate (R02739, EC 5.1.3.15, 5.3.1.9). Catalysed by glucose-6-phosphate 1-epimerase: PSPTO_5490; glucose-6-phosphate isomerase: pgi (PSPTO_0959).
* beta-D-Glucose 6-phosphate <=> D-Glucono-1,5-lactone 6-phosphate. beta-D-Glucose 6-phosphate + NADP+ <=> D-Glucono-1,5-lactone 6-phosphate + NADPH + H+ (R02736, EC 1.1.1.363, 1.1.1.49). Catalysed by glucose-6-phosphate 1-dehydrogenase: zwf-1 (PSPTO_1300), zwf-2 (PSPTO_3121).
* D-Glucono-1,5-lactone 6-phosphate <=> 6-Phospho-D-gluconate. D-Glucono-1,5-lactone 6-phosphate + H2O <=> 6-Phospho-D-gluconate (R02035, EC 3.1.1.31). Catalysed by 6-phosphogluconolactonase: pgl (PSPTO_1301); 6-phosphogluconolactonase: PSPTO_2765, PSPTO_3768.
* 6-Phospho-D-gluconate <=> D-Ribulose 5-phosphate. 6-Phospho-D-gluconate + NADP+ <=> D-Ribulose 5-phosphate + CO2 + NADPH + H+ (R01528, EC 1.1.1.44). Catalysed by 6-phosphogluconate dehydrogenase: gnd (PSPTO_3122).
* 6-Phospho-D-gluconate <=> D-Ribulose 5-phosphate. 6-Phospho-D-gluconate + NAD+ <=> D-Ribulose 5-phosphate + CO2 + NADH + H+ (R10221, EC 1.1.1.343). Catalysed by 6-phosphogluconate dehydrogenase: gnd.
* beta-D-Glucose 6-phosphate <=> D-Glucono-1,5-lactone 6-phosphate. beta-D-Glucose 6-phosphate + NAD+ <=> D-Glucono-1,5-lactone 6-phosphate + NADH + H+ (R10907, EC 1.1.1.363). Catalysed by glucose-6-phosphate 1-dehydrogenase: zwf-1, zwf-2.
* alpha-D-Glucose 6-phosphate <=> beta-D-Fructose 6-phosphate (R02740, EC 5.3.1.9). Catalysed by glucose-6-phosphate isomerase: pgi.
* alpha-D-Glucose 6-phosphate <=> D-Fructose 6-phosphate (R13199, EC 5.3.1.9). Catalysed by glucose-6-phosphate isomerase: pgi.
* D-Glucose 1-phosphate <=> D-Glucose 6-phosphate (R08639, EC 5.4.2.2). Catalysed by phosphoglucomutase: pgm; phosphomannomutase / phosphoglucomutase: algC.
* D-Glucose 6-phosphate <=> D-Glucose. ATP + D-Glucose <=> ADP + D-Glucose 6-phosphate (R00299, EC 2.7.1.2). Catalysed by glucokinase: glk (PSPTO_1289).
* D-Glucono-1,5-lactone <=> D-Gluconic acid. D-Glucono-1,5-lactone + H2O <=> D-Gluconic acid (R01519, EC 3.1.1.17). Catalysed by gluconolactonase: gnl (PSPTO_1345), PSPTO_2470.
* D-Gluconic acid <=> 6-Phospho-D-gluconate. ATP + D-Gluconic acid <=> ADP + 6-Phospho-D-gluconate (R01737, EC 2.7.1.12). Catalysed by gluconokinase: gntV (PSPTO_3564).
* D-Glucose <=> D-Glucono-1,5-lactone. D-Glucose + Ubiquinone <=> D-Glucono-1,5-lactone + Ubiquinol (R06620, EC 1.1.5.2). Catalysed by quinoprotein glucose dehydrogenase: gcd (PSPTO_4196).
* D-Glucose 6-phosphate <=> D-Fructose 6-phosphate (R00771, EC 5.3.1.9). Catalysed by glucose-6-phosphate isomerase: pgi.
* 1D-myo-Inositol 3-phosphate <=> myo-Inositol. 1D-myo-Inositol 3-phosphate + H2O <=> myo-Inositol + Orthophosphate (R01187, EC 3.1.3.25). Catalysed by myo-inositol-1(or 4)-monophosphatase: PSPTO_0659, suhB (PSPTO_1419).
* myo-Inositol <=> 2,4,6/3,5-Pentahydroxycyclohexanone. myo-Inositol + NAD+ <=> 2,4,6/3,5-Pentahydroxycyclohexanone + NADH + H+ (R01183, EC 1.1.1.18). Catalysed by myo-inositol 2-dehydrogenase / D-chiro-inositol 1-dehydrogenase: PSPTO_3047, iolG (PSPTO_3494).
* Starch <=> D-Glucose 1-phosphate. Starch + Orthophosphate <=> Amylose + D-Glucose 1-phosphate (R02111, EC 2.4.1.1). Catalysed by glycogen phosphorylase: glgP (PSPTO_5165); 4-alpha-glucanotransferase: malQ (PSPTO_3127).
* Starch <=> Maltose + Dextrin. Starch <=> Dextrin + Maltose (R02112, EC 3.2.1.1). Catalysed by maltose alpha-D-glucosyltransferase / alpha-amylase: PSPTO_2761.
* Maltodextrin <=> Maltose. Maltodextrin + H2O <=> Maltose (R11262, EC 3.2.1.1). Catalysed by maltose alpha-D-glucosyltransferase / alpha-amylase: PSPTO_2761.
* L-Homoserine <=> O-Succinyl-L-homoserine. Succinyl-CoA + L-Homoserine <=> CoA + O-Succinyl-L-homoserine (R01777, EC 2.3.1.46). Catalysed by homoserine O-acetyltransferase/O-succinyltransferase: PSPTO_5049.
* Succinate <=> Succinyl-CoA. ATP + Succinate + CoA <=> ADP + Orthophosphate + Succinyl-CoA (R00405, EC 6.2.1.5). Catalysed by succinyl-CoA synthetase alpha subunit: sucD (PSPTO_2203); succinyl-CoA synthetase beta subunit: sucC (PSPTO_2202).
* Succinate <=> Fumarate. Quinone + Succinate <=> Hydroquinone + Fumarate (R02164, EC 1.3.5.1). Catalysed by succinate dehydrogenase flavoprotein subunit: sdhA (PSPTO_2197); succinate dehydrogenase iron-sulfur subunit: sdhB (PSPTO_2198); succinate dehydrogenase cytochrome b subunit: sdhC (PSPTO_2195); succinate dehydrogenase membrane anchor subunit: PSPTO_2196.
* Succinate <=> Succinyl-CoA. Succinyl-CoA + Acetate <=> Acetyl-CoA + Succinate (R10343, EC 2.8.3.18). Catalysed by succinyl-CoA:acetate CoA-transferase: PSPTO_5465.
* L-Threonine <=> Glycine. L-Threonine <=> Glycine + Acetaldehyde (R00751, EC 4.1.2.48). Catalysed by threonine aldolase: PSPTO_0410, PSPTO_1841.
* L-Threonine <=> 2-Oxobutanoate. L-Threonine <=> 2-Oxobutanoate + Ammonia (R00996, EC 4.3.1.19). Catalysed by threonine dehydratase: ilvA-1, ilvA-2.
* Penicillin <=> 6-Aminopenicillanate. Penicillin + H2O <=> Carboxylate + 6-Aminopenicillanate (R02170, EC 3.5.1.11). Catalysed by penicillin G amidase: PSPTO_5300.
* Fe-coproporphyrin III <=> Coproporphyrin III. Fe-coproporphyrin III + 2 H+ <=> Coproporphyrin III + Fe2+ (R11329, EC 4.99.1.9). Catalysed by protoporphyrin/coproporphyrin ferrochelatase: hemH.
* Aminofructose 6-phosphate <=> Iminoerythrose 4-phosphate. Aminofructose 6-phosphate + D-Ribose 5-phosphate <=> Iminoerythrose 4-phosphate + Sedoheptulose 7-phosphate (R06590, EC 2.2.1.1). Catalysed by transketolase: tkt, PSPTO_2401, PSPTO_2402.
* AMP <=> ADP. ATP + AMP <=> 2 ADP (R00127, EC 2.7.4.3). Catalysed by adenylate kinase: adk (PSPTO_1509).
* IMP <=> 1-(5'-Phosphoribosyl)-5-formamido-4-imidazolecarboxamide. IMP + H2O <=> 1-(5'-Phosphoribosyl)-5-formamido-4-imidazolecarboxamide (R01127, EC 3.5.4.10). Catalysed by phosphoribosylaminoimidazolecarboxamide formyltransferase / IMP cyclohydrolase: purH (PSPTO_4866).
* IMP <=> Xanthosine 5'-phosphate. IMP + NAD+ + H2O <=> Xanthosine 5'-phosphate + NADH + H+ (R01130, EC 1.1.1.205). Catalysed by IMP dehydrogenase: guaB (PSPTO_1449).
* Xanthosine 5'-phosphate <=> Xanthine. Xanthosine 5'-phosphate + Diphosphate <=> Xanthine + 5-Phospho-alpha-D-ribose 1-diphosphate (R02142, EC 2.4.2.22, 2.4.2.8). Catalysed by hypoxanthine phosphoribosyltransferase: hpt (PSPTO_1131); xanthine phosphoribosyltransferase: xpt (PSPTO_0112).
* Xanthosine 5'-phosphate <=> Xanthosine. Xanthosine 5'-phosphate + H2O <=> Xanthosine + Orthophosphate (R02719, EC 3.1.3.5). Catalysed by 5'-nucleotidase: PSPTO_2277, PSPTO_3043; 5'/3'-nucleotidase: surE (PSPTO_1562).
* Xanthosine <=> Xanthine. Xanthosine + Orthophosphate <=> Xanthine + alpha-D-Ribose 1-phosphate (R02297, EC 2.4.2.1). Catalysed by purine/pyrimidine-nucleoside phosphorylase: PSPTO_2022.
* L-Asparagine <=> L-Aspartate. L-Asparagine + H2O <=> L-Aspartate + Ammonia (R00485, EC 3.5.1.1). Catalysed by L-asparaginase: ansA (PSPTO_5501).
* Sulfate <=> Adenylyl sulfate. ATP + Sulfate <=> Diphosphate + Adenylyl sulfate (R00529, EC 2.7.7.4). Catalysed by bifunctional enzyme CysN/CysC: cysN_C (PSPTO_4432); sulfate adenylyltransferase subunit 2: cysD (PSPTO_4433).
* L-Asparagine <=> L-Aspartate. ATP + L-Aspartate + L-Glutamine + H2O <=> AMP + Diphosphate + L-Asparagine + L-Glutamate (R00578, EC 6.3.5.4). Catalysed by asparagine synthase (glutamine-hydrolysing): asnB (PSPTO_1633).
* N-Acetylornithine <=> L-Ornithine. N-Acetylornithine + H2O <=> Acetate + L-Ornithine (R00669, EC 3.5.1.16). Catalysed by acetylornithine deacetylase: argE-1 (PSPTO_0256), argE-2 (PSPTO_0323).
* Ethanol <=> Acetaldehyde. Ethanol + NADP+ <=> Acetaldehyde + NADPH + H+ (R00746, EC 1.1.1.2). Catalysed by alcohol dehydrogenase (NADP+): PSPTO_2182, PSPTO_2697.
* Ethanol <=> Acetaldehyde. Ethanol + NAD+ <=> Acetaldehyde + NADH + H+ (R00754, EC 1.1.1.1). Catalysed by S-(hydroxymethyl)glutathione dehydrogenase / alcohol dehydrogenase: adhC (PSPTO_1558); alcohol dehydrogenase: adhB (PSPTO_4285).
* 5-Phosphoribosylamine <=> 5-Phospho-alpha-D-ribose 1-diphosphate. 5-Phosphoribosylamine + Diphosphate + L-Glutamate <=> L-Glutamine + 5-Phospho-alpha-D-ribose 1-diphosphate + H2O (R01072, EC 2.4.2.14). Catalysed by amidophosphoribosyltransferase: purF (PSPTO_3811).
* L-Leucine <=> 4-Methyl-2-oxopentanoate. L-Leucine + 2-Oxoglutarate <=> 4-Methyl-2-oxopentanoate + L-Glutamate (R01090, EC 2.6.1.42). Catalysed by branched-chain amino acid aminotransferase: ilvE.
* Butanoyl-CoA <=> Crotonoyl-CoA. Butanoyl-CoA + FAD <=> FADH2 + Crotonoyl-CoA (R01175, EC 1.3.8.7). Catalysed by acyl-CoA dehydrogenase: PSPTO_2745.
* alpha-D-Glucose <=> beta-D-Glucose (R01602, EC 5.1.3.3). Catalysed by aldose 1-epimerase: PSPTO_1047, galM (PSPTO_2636).
* beta-D-Glucose <=> beta-D-Glucose 6-phosphate. ATP + beta-D-Glucose <=> ADP + beta-D-Glucose 6-phosphate (R01600, EC 2.7.1.2). Catalysed by glucokinase: glk.
* Apo-[acyl-carrier protein] <=> Acyl-carrier protein. CoA + Apo-[acyl-carrier protein] <=> Adenosine 3',5'-bisphosphate + Acyl-carrier protein (R01625, EC 2.7.8.7). Catalysed by enterobactin synthetase component D / holo-[acyl-carrier protein] synthase: PSPTO_1675.
* alpha-D-Glucose <=> alpha-D-Glucose 6-phosphate. ATP + alpha-D-Glucose <=> ADP + alpha-D-Glucose 6-phosphate (R01786, EC 2.7.1.2). Catalysed by glucokinase: glk.
* (S)-3-Hydroxybutanoyl-CoA <=> Acetoacetyl-CoA. (S)-3-Hydroxybutanoyl-CoA + NAD+ <=> Acetoacetyl-CoA + NADH + H+ (R01975, EC 1.1.1.35). Catalysed by 3-hydroxyacyl-CoA dehydrogenase / enoyl-CoA hydratase / 3-hydroxybutyryl-CoA epimerase / enoyl-CoA isomerase: fadB (PSPTO_3517).
* N-Acetylornithine <=> N-Acetyl-L-glutamate 5-semialdehyde. N-Acetylornithine + 2-Oxoglutarate <=> N-Acetyl-L-glutamate 5-semialdehyde + L-Glutamate (R02283, EC 2.6.1.11). Catalysed by acetylornithine/N-succinyldiaminopimelate aminotransferase: argD-2 (PSPTO_2618).
* Prunasin <=> Mandelonitrile. Prunasin + H2O <=> Mandelonitrile + D-Glucose (R02558, EC 3.2.1.21). Catalysed by beta-glucosidase: PSPTO_3170, PSPTO_3318, PSPTO_3694, bglX.
* Prunasin <=> Amygdalin. Prunasin + D-Glucose <=> Amygdalin + H2O (R02985, EC 3.2.1.21). Catalysed by beta-glucosidase: PSPTO_3170, PSPTO_3318, PSPTO_3694, bglX.
* (S)-3-Hydroxybutanoyl-CoA <=> Crotonoyl-CoA. (S)-3-Hydroxybutanoyl-CoA <=> Crotonoyl-CoA + H2O (R03026, EC 4.2.1.17). Catalysed by enoyl-CoA hydratase: PSPTO_3163; 3-hydroxyacyl-CoA dehydrogenase / enoyl-CoA hydratase / 3-hydroxybutyryl-CoA epimerase / enoyl-CoA isomerase: fadB.
* (S)-2-Methylbutanoyl-CoA <=> 2-Methylbut-2-enoyl-CoA. (S)-2-Methylbutanoyl-CoA + Acceptor <=> 2-Methylbut-2-enoyl-CoA + Reduced acceptor (R03172, EC 1.3.8.7). Catalysed by acyl-CoA dehydrogenase: PSPTO_2745.
* (S,S)-Butane-2,3-diol <=> (S)-Acetoin. (S,S)-Butane-2,3-diol + NAD+ <=> (S)-Acetoin + NADH + H+ (R03707, EC 1.1.1.76). Catalysed by meso-butanediol dehydrogenase / (S,S)-butanediol dehydrogenase / diacetyl reductase: PSPTO_1056.
* 5-Phosphoribosylamine <=> 5'-Phosphoribosylglycinamide. ATP + 5-Phosphoribosylamine + Glycine <=> ADP + Orthophosphate + 5'-Phosphoribosylglycinamide (R04144, EC 6.3.4.13). Catalysed by phosphoribosylamine---glycine ligase: purD (PSPTO_4867).
* 5'-Phosphoribosylglycinamide <=> 5'-Phosphoribosyl-N-formylglycinamide. 10-Formyltetrahydrofolate + 5'-Phosphoribosylglycinamide <=> Tetrahydrofolate + 5'-Phosphoribosyl-N-formylglycinamide (R04325, EC 2.1.2.2). Catalysed by phosphoribosylglycinamide formyltransferase 1: purN (PSPTO_1699).
* 5'-Phosphoribosyl-N-formylglycinamide <=> 2-(Formamido)-N1-(5'-phosphoribosyl)acetamidine. ATP + 5'-Phosphoribosyl-N-formylglycinamide + L-Glutamine + H2O <=> ADP + Orthophosphate + 2-(Formamido)-N1-(5'-phosphoribosyl)acetamidine + L-Glutamate (R04463, EC 6.3.5.3). Catalysed by phosphoribosylformylglycinamidine synthase: purL (PSPTO_1459).
* 2-(Formamido)-N1-(5'-phosphoribosyl)acetamidine <=> Aminoimidazole ribotide. ATP + 2-(Formamido)-N1-(5'-phosphoribosyl)acetamidine <=> ADP + Orthophosphate + Aminoimidazole ribotide (R04208, EC 6.3.3.1). Catalysed by phosphoribosylformylglycinamidine cyclo-ligase: purM (PSPTO_1700).
* Aminoimidazole ribotide <=> 5-Carboxyamino-1-(5-phospho-D-ribosyl)imidazole. ATP + Aminoimidazole ribotide + HCO3- <=> ADP + Orthophosphate + 5-Carboxyamino-1-(5-phospho-D-ribosyl)imidazole (R07404, EC 6.3.4.18). Catalysed by 5-(carboxyamino)imidazole ribonucleotide synthase: purK (PSPTO_5493).
* 5-Carboxyamino-1-(5-phospho-D-ribosyl)imidazole <=> 1-(5-Phospho-D-ribosyl)-5-amino-4-imidazolecarboxylate (R07405, EC 5.4.99.18). Catalysed by 5-(carboxyamino)imidazole ribonucleotide mutase: purE (PSPTO_5494).
* 1-(5-Phospho-D-ribosyl)-5-amino-4-imidazolecarboxylate <=> 1-(5'-Phosphoribosyl)-5-amino-4-(N-succinocarboxamide)-imidazole. ATP + 1-(5-Phospho-D-ribosyl)-5-amino-4-imidazolecarboxylate + L-Aspartate <=> ADP + Orthophosphate + 1-(5'-Phosphoribosyl)-5-amino-4-(N-succinocarboxamide)-imidazole (R04591, EC 6.3.2.6). Catalysed by phosphoribosylaminoimidazole-succinocarboxamide synthase: purC (PSPTO_3950).
* 1-(5'-Phosphoribosyl)-5-amino-4-(N-succinocarboxamide)-imidazole <=> 1-(5'-Phosphoribosyl)-5-amino-4-imidazolecarboxamide. 1-(5'-Phosphoribosyl)-5-amino-4-(N-succinocarboxamide)-imidazole <=> Fumarate + 1-(5'-Phosphoribosyl)-5-amino-4-imidazolecarboxamide (R04559, EC 4.3.2.2). Catalysed by adenylosuccinate lyase: purB (PSPTO_3360).
* 1-(5'-Phosphoribosyl)-5-amino-4-imidazolecarboxamide <=> 1-(5'-Phosphoribosyl)-5-formamido-4-imidazolecarboxamide. 10-Formyltetrahydrofolate + 1-(5'-Phosphoribosyl)-5-amino-4-imidazolecarboxamide <=> Tetrahydrofolate + 1-(5'-Phosphoribosyl)-5-formamido-4-imidazolecarboxamide (R04560, EC 2.1.2.3). Catalysed by phosphoribosylaminoimidazolecarboxamide formyltransferase / IMP cyclohydrolase: purH.
* 5'-Phosphoribosylglycinamide <=> 5'-Phosphoribosyl-N-formylglycinamide. Formate + ATP + 5'-Phosphoribosylglycinamide <=> ADP + Orthophosphate + 5'-Phosphoribosyl-N-formylglycinamide (R06974, EC 6.3.1.21). Catalysed by phosphoribosylglycinamide formyltransferase 2: purT (PSPTO_1468).
* (2S,3S)-3-Hydroxy-2-methylbutanoyl-CoA <=> 2-Methylacetoacetyl-CoA. (2S,3S)-3-Hydroxy-2-methylbutanoyl-CoA + NAD+ <=> 2-Methylacetoacetyl-CoA + NADH + H+ (R04203, EC 1.1.1.35). Catalysed by 3-hydroxyacyl-CoA dehydrogenase / enoyl-CoA hydratase / 3-hydroxybutyryl-CoA epimerase / enoyl-CoA isomerase: fadB.
* (2S,3S)-3-Hydroxy-2-methylbutanoyl-CoA <=> 2-Methylbut-2-enoyl-CoA. (2S,3S)-3-Hydroxy-2-methylbutanoyl-CoA <=> 2-Methylbut-2-enoyl-CoA + H2O (R04204, EC 4.2.1.17). Catalysed by enoyl-CoA hydratase: PSPTO_3163; 3-hydroxyacyl-CoA dehydrogenase / enoyl-CoA hydratase / 3-hydroxybutyryl-CoA epimerase / enoyl-CoA isomerase: fadB.
* 2-Octaprenyl-6-methoxy-1,4-benzoquinone <=> 2-Octaprenyl-3-methyl-6-methoxy-1,4-benzoquinone. 2-Octaprenyl-6-methoxy-1,4-benzoquinone + S-Adenosyl-L-methionine <=> 2-Octaprenyl-3-methyl-6-methoxy-1,4-benzoquinone + S-Adenosyl-L-homocysteine (R04990). Catalysed by demethylmenaquinone methyltransferase / 2-methoxy-6-polyprenyl-1,4-benzoquinol methylase: ubiE.
* 2-Octaprenyl-3-methyl-5-hydroxy-6-methoxy-1,4-benzoquinone <=> Ubiquinone-8. 2-Octaprenyl-3-methyl-5-hydroxy-6-methoxy-1,4-benzoquinone + S-Adenosyl-L-methionine <=> Ubiquinone-8 + S-Adenosyl-L-homocysteine (R05614, EC 2.1.1.64). Catalysed by 2-polyprenyl-6-hydroxyphenyl methylase / 3-demethylubiquinone-9 3-methyltransferase: ubiG.
* meso-2,3-Butanediol <=> (R)-Acetoin. meso-2,3-Butanediol + NAD+ <=> (R)-Acetoin + NADH + H+ (R10505, EC 1.1.1.-). Catalysed by meso-butanediol dehydrogenase / (S,S)-butanediol dehydrogenase / diacetyl reductase: PSPTO_1056.
* Very-long-chain acyl-CoA <=> Very-long-chain alpha-carboxyacyl-CoA. ATP + Very-long-chain acyl-CoA + HCO3- <=> ADP + Orthophosphate + Very-long-chain alpha-carboxyacyl-CoA (R13256, EC 6.4.1.-). Catalysed by acetyl-CoA/propionyl-CoA/long-chain acyl-CoA carboxylase, biotin carboxylase, biotin carboxyl carrier protein: PSPTO_5381.
* Tabtoxinine-beta-lactam <=> N1-Acetyl-tabtoxinine-beta-lactam. Acetyl-CoA + Tabtoxinine-beta-lactam <=> CoA + N1-Acetyl-tabtoxinine-beta-lactam (R10893, EC 2.3.1.-). Catalysed by acetyltransferase: ttr (PSPTO_4893).
* UDP-glucose <=> D-Glucose 1-phosphate. UTP + D-Glucose 1-phosphate <=> Diphosphate + UDP-glucose (R00289, EC 2.7.7.9). Catalysed by UTP--glucose-1-phosphate uridylyltransferase: galU (PSPTO_3113).
* D-Fructose <=> D-Fructose 6-phosphate. ATP + D-Fructose <=> ADP + D-Fructose 6-phosphate (R00760, EC 2.7.1.4). Catalysed by fructokinase: PSPTO_2701.
* Sucrose <=> D-Fructose. Sucrose + H2O <=> D-Fructose + D-Glucose (R00801, EC 3.2.1.26). Catalysed by beta-fructofuranosidase: PSPTO_0885.
* Enzyme N6-(dihydrolipoyl)lysine + NAD+ <=> Enzyme N6-(lipoyl)lysine + NADH + H+ (R07618, EC 1.8.1.4). Catalysed by dihydrolipoyl dehydrogenase: lpdA.

[Other genes on the map]
* hss (PSPTO_1868): homospermidine synthase [K00808; EC 2.5.1.44]
* PSPTO_0548: rhodanese-like domain protein [K02439; EC 2.8.1.1]
* plsX (PSPTO_3834): fatty acid/phospholipid synthesis protein PlsX [K03621; EC 2.3.1.274]
* polS (PSPTO_0363): sorbitol dehydrogenase [K08261; EC 1.1.99.21, 1.1.99.22]
* PSPTO_2961: L-lysine 6-monooxygenase, putative [K10531; EC 1.14.13.195, 1.14.13.196]
* PSPTO_5394: carbon-nitrogen hydrolase family protein [K12251; EC 3.5.1.53]

[Modules complete in this genome]
* Valine/isoleucine biosynthesis, pyruvate => valine / 2-oxobutanoate => isoleucine (M00019)
* Cysteine biosynthesis, serine => cysteine (M00021)
* Shikimate pathway, phosphoenolpyruvate + erythrose-4P => chorismate (M00022)
* Tryptophan biosynthesis, chorismate => tryptophan (M00023)
* Phenylalanine biosynthesis, chorismate => phenylpyruvate => phenylalanine (M00024)
* Riboflavin biosynthesis, plants and bacteria, GTP => riboflavin/FMN/FAD (M00125)
* Histidine biosynthesis, PRPP => histidine (M00026)
* Tyrosine biosynthesis, chorismate => arogenate => tyrosine (M00040)
* Ubiquinone biosynthesis, prokaryotes, chorismate (+ polyprenyl-PP) => ubiquinol (M00117)
* Threonine biosynthesis, aspartate => homoserine => threonine (M00018)
* Heme biosynthesis, plants and bacteria, glutamate => heme (M00121)
* Leucine biosynthesis, 2-oxoisovalerate => 2-oxoisocaproate (M00432)
* Siroheme biosynthesis, glutamyl-tRNA => siroheme (M00846)
* dTDP-L-Rha biosynthesis, Glc-1P => dTDP-L-Rha (M00793)

[Related pathways]
* Glycolysis / Gluconeogenesis; Citrate cycle (TCA cycle); Pentose phosphate pathway; Ascorbate and aldarate metabolism; Mycolic acid biosynthesis; Ubiquinone and other terpenoid-quinone biosynthesis; Arginine biosynthesis; Purine metabolism; Alanine, aspartate and glutamate metabolism; Glycine, serine and threonine metabolism; Monobactam biosynthesis; Cysteine and methionine metabolism; Valine, leucine and isoleucine degradation; Valine, leucine and isoleucine biosynthesis; Lysine biosynthesis; Carbapenem biosynthesis; Histidine metabolism; Tryptophan metabolism; Phenylalanine, tyrosine and tryptophan biosynthesis; Novobiocin biosynthesis; Phosphonate and phosphinate metabolism; Cyanoamino acid metabolism; Starch and sucrose metabolism; Streptomycin biosynthesis; Polyketide sugar unit biosynthesis; Acarbose and validamycin biosynthesis; Glycerophospholipid metabolism; alpha-Linolenic acid metabolism; Glyoxylate and dicarboxylate metabolism; Butanoate metabolism; Riboflavin metabolism; Pantothenate and CoA biosynthesis; Porphyrin metabolism; Terpenoid backbone biosynthesis; Biosynthesis of various alkaloids; Biosynthesis of various other secondary metabolites; Biosynthesis of various antibiotics; Biosynthesis of various plant secondary metabolites; Biosynthesis of siderophore group nonribosomal peptides
